AGORA2 Escherichia coli p0305293 15: Glycerophospholipid metabolism (part 2 of 2)
Organism: Escherichia coli p0305293 15
190 reactions and 28 genes.

98. anteisoheptadecanoyl-CDPdiacylglycerolsn-glycerol-3-phosphate 3-phosphatidyltransferase (PGSAAI17), EC 2.7.8.5
   CDP-1,2-dianteisoheptadecanoylglycerol (14-methyl-hexadecanoyl, anteiso-C17) + Glycerol 3-phosphate -> CMP + H+ + Phosphatidylglycerophosphate (14-methyl-hexadecanoyl, anteiso-C17)  (cytosol)
   Genes: ECP030529315_RS07450 or ECP030529315_RS10305

99. anteisoheptadecanoyl-Phosphatidylglycerophosphate phosphohydrolase (PGPPAI17), EC 3.1.3.27
   H2O + Phosphatidylglycerophosphate (14-methyl-hexadecanoyl, anteiso-C17) -> Phosphatidylglycerol (14-methyl-hexadecanoyl, anteiso-C17) + phosphate  (cytosol)
   Genes: ECP030529315_RS01940 or ECP030529315_RS06935

100. anteisoheptadecanoyl-CDPdiacylglycerol-serine O-phosphatidyltransferase (PSSAAI17), EC 2.7.8.8
   CDP-1,2-dianteisoheptadecanoylglycerol (14-methyl-hexadecanoyl, anteiso-C17) + L-serine -> CMP + H+ + Phosphatidylserine (14-methyl-hexadecanoyl, anteiso-C17)  (cytosol)
   Genes: ECP030529315_RS13910

101. anteisoheptadecanoyl-phosphatidylserine decarboxylase (PSDAI17), EC 4.1.1.65
   H+ + Phosphatidylserine (14-methyl-hexadecanoyl, anteiso-C17) -> CO2 + Phosphatidylethanolamine (14-methyl-hexadecanoyl, anteiso-C17)  (cytosol)
   Genes: ECP030529315_RS22975

102. isotetradecanoyl-glycerol-3-phosphate O-acyltransferase (G3PATI14), EC 2.3.1.15
   Glycerol 3-phosphate + H+ + fa1coa,Iso-C14:0 CoA Isotetradecanoyl-CoA -> 1-isotetradecanoyl-sn-glycerol 3-phosphate (12-methyl-tridecanoyl, iso-C14) + CoA  (cytosol)
   Genes: ECP030529315_RS22355 or (ECP030529315_RS17140 and ECP030529315_RS05505)

103. isotetradecanoyl-1-acylglycerol-3-phosphate O-acyltransferase (ACOAAGPATI14), EC 2.3.1.51
   1-isotetradecanoyl-sn-glycerol 3-phosphate (12-methyl-tridecanoyl, iso-C14) + fa1coa,Iso-C14:0 CoA Isotetradecanoyl-CoA -> CoA + H+ + 1,2-diisotetradecanoyl-sn-glycerol 3-phosphate (12-methyl-tridecanoyl, iso-C14)  (cytosol)
   Genes: ECP030529315_RS16935

104. isotetradecanoyl-phosphatidate cytidylyltransferase (DASYNI14), EC 2.7.7.41
   CTP + H+ + 1,2-diisotetradecanoyl-sn-glycerol 3-phosphate (12-methyl-tridecanoyl, iso-C14) -> CDP-1,2-diisotetradecanoylglycerol (12-methyl-tridecanoyl, iso-C14) + Diphosphate  (cytosol)
   Genes: ECP030529315_RS00845 or ECP030529315_RS07455

105. isotetradecanoyl-CDPdiacylglycerolsn-glycerol-3-phosphate 3-phosphatidyltransferase (PGSAI14), EC 2.7.8.5
   CDP-1,2-diisotetradecanoylglycerol (12-methyl-tridecanoyl, iso-C14) + Glycerol 3-phosphate -> CMP + H+ + Phosphatidylglycerophosphate (12-methyltridecanoyl, iso-C14)  (cytosol)
   Genes: ECP030529315_RS10305 or ECP030529315_RS07450

106. isotetradecanoyl-Phosphatidylglycerophosphate phosphohydrolase (PGPPI14), EC 3.1.3.27
   H2O + Phosphatidylglycerophosphate (12-methyltridecanoyl, iso-C14) -> Phosphatidylglycerol (12-methyltridecanoyl, iso-C14) + phosphate  (cytosol)
   Genes: ECP030529315_RS01940 or ECP030529315_RS06935

107. isotetradecanoyl-CDPdiacylglycerol-serine O-phosphatidyltransferase (PSSAI14), EC 2.7.8.8
   CDP-1,2-diisotetradecanoylglycerol (12-methyl-tridecanoyl, iso-C14) + L-serine -> CMP + H+ + Phosphatidylserine (12-methyl-tridecanoyl, iso-C14)  (cytosol)
   Genes: ECP030529315_RS13910

108. isotetradecanoyl-phosphatidylserine decarboxylase (PSDI14), EC 4.1.1.65
   H+ + Phosphatidylserine (12-methyl-tridecanoyl, iso-C14) -> CO2 + Phosphatidylethanolamine (12-methyl-tridecanoyl, iso-C14)  (cytosol)
   Genes: ECP030529315_RS22975

109. isopentadecanoyl-glycerol-3-phosphate O-acyltransferase (G3PATI15), EC 2.3.1.15
   Glycerol 3-phosphate + H+ + fa3coa,Iso-C15:0 CoA Isopentadecanoyl-CoA -> 1-isopentadecanoyl-sn-glycerol 3-phosphate (13-methyl-tetradecanoyl, iso-C15) + CoA  (cytosol)
   Genes: ECP030529315_RS22355 or (ECP030529315_RS05505 and ECP030529315_RS17140)

110. isopentadecanoyl-1-acylglycerol-3-phosphate O-acyltransferase (ACOAAGPATI15), EC 2.3.1.51
   1-isopentadecanoyl-sn-glycerol 3-phosphate (13-methyl-tetradecanoyl, iso-C15) + fa3coa,Iso-C15:0 CoA Isopentadecanoyl-CoA -> CoA + H+ + 1,2-diisopentadecanoyl-sn-glycerol 3-phosphate (13-methyl-tetradecanoyl, iso-C15)  (cytosol)
   Genes: ECP030529315_RS16935

111. isopentadecanoyl-phosphatidate cytidylyltransferase (DASYNI15), EC 2.7.7.41
   CTP + H+ + 1,2-diisopentadecanoyl-sn-glycerol 3-phosphate (13-methyl-tetradecanoyl, iso-C15) -> CDP-1,2-diisopentadecanoylglycerol (13-methyl-tetradecanoyl, iso-C15) + Diphosphate  (cytosol)
   Genes: ECP030529315_RS07455 or ECP030529315_RS00845

112. isopentadecanoyl-CDPdiacylglycerolsn-glycerol-3-phosphate 3-phosphatidyltransferase (PGSAI15), EC 2.7.8.5
   CDP-1,2-diisopentadecanoylglycerol (13-methyl-tetradecanoyl, iso-C15) + Glycerol 3-phosphate -> CMP + H+ + Phosphatidylglycerophosphate (13-methyltetradecanoyl, iso-C15)  (cytosol)
   Genes: ECP030529315_RS10305 or ECP030529315_RS07450

113. isopentadecanoyl-Phosphatidylglycerophosphate phosphohydrolase (PGPPI15), EC 3.1.3.27
   H2O + Phosphatidylglycerophosphate (13-methyltetradecanoyl, iso-C15) -> Phosphatidylglycerol (13-methyltetradecanoyl, iso-C15) + phosphate  (cytosol)
   Genes: ECP030529315_RS01940 or ECP030529315_RS06935

114. isopentadecanoyl-CDPdiacylglycerol-serine O-phosphatidyltransferase (PSSAI15), EC 2.7.8.8
   CDP-1,2-diisopentadecanoylglycerol (13-methyl-tetradecanoyl, iso-C15) + L-serine -> CMP + H+ + Phosphatidylserine (13-methyl-tetradecanoyl, iso-C15)  (cytosol)
   Genes: ECP030529315_RS13910

115. isopentadecanoyl-phosphatidylserine decarboxylase (PSDI15), EC 4.1.1.65
   H+ + Phosphatidylserine (13-methyl-tetradecanoyl, iso-C15) -> CO2 + Phosphatidylethanolamine (13-methyl-tetradecanoyl, iso-C15)  (cytosol)
   Genes: ECP030529315_RS22975

116. isohexadecanoyl-glycerol-3-phosphate O-acyltransferase (G3PATI16), EC 2.3.1.15
   Glycerol 3-phosphate + H+ + fa6coa,Iso-C16:0 CoA Isohexadecanoyl-CoA -> 1-isohexadecanoyl-sn-glycerol 3-phosphate (14-methyl-pentadecanoyl, iso-C16) + CoA  (cytosol)
   Genes: ECP030529315_RS22355 or (ECP030529315_RS17140 and ECP030529315_RS05505)

117. isohexadecanoyl-1-acylglycerol-3-phosphate O-acyltransferase (ACOAAGPATI16), EC 2.3.1.51
   1-isohexadecanoyl-sn-glycerol 3-phosphate (14-methyl-pentadecanoyl, iso-C16) + fa6coa,Iso-C16:0 CoA Isohexadecanoyl-CoA -> CoA + H+ + 1,2-diisohexadecanoyl-sn-glycerol 3-phosphate (14-methyl-pentadecanoyl, iso-C16)  (cytosol)
   Genes: ECP030529315_RS16935

118. isohexadecanoyl-phosphatidate cytidylyltransferase (DASYNI16), EC 2.7.7.41
   CTP + H+ + 1,2-diisohexadecanoyl-sn-glycerol 3-phosphate (14-methyl-pentadecanoyl, iso-C16) -> CDP-1,2-diisohexadecanoylglycerol (14-methyl-pentadecanoyl, iso-C16) + Diphosphate  (cytosol)
   Genes: ECP030529315_RS07455 or ECP030529315_RS00845

119. isohexadecanoyl-CDPdiacylglycerolsn-glycerol-3-phosphate 3-phosphatidyltransferase (PGSAI16), EC 2.7.8.5
   CDP-1,2-diisohexadecanoylglycerol (14-methyl-pentadecanoyl, iso-C16) + Glycerol 3-phosphate -> CMP + H+ + Phosphatidylglycerophosphate (14-methylpentadecanoyl, iso-C16)  (cytosol)
   Genes: ECP030529315_RS07450 or ECP030529315_RS10305

120. isohexadecanoyl-Phosphatidylglycerophosphate phosphohydrolase (PGPPI16), EC 3.1.3.27
   H2O + Phosphatidylglycerophosphate (14-methylpentadecanoyl, iso-C16) -> Phosphatidylglycerol (14-methylpentadecanoyl, iso-C16) + phosphate  (cytosol)
   Genes: ECP030529315_RS01940 or ECP030529315_RS06935

121. isohexadecanoyl-CDPdiacylglycerol-serine O-phosphatidyltransferase (PSSAI16), EC 2.7.8.8
   CDP-1,2-diisohexadecanoylglycerol (14-methyl-pentadecanoyl, iso-C16) + L-serine -> CMP + H+ + Phosphatidylserine (14-methyl-pentadecanoyl, iso-C16)  (cytosol)
   Genes: ECP030529315_RS13910

122. isohexadecanoyl-phosphatidylserine decarboxylase (PSDI16), EC 4.1.1.65
   H+ + Phosphatidylserine (14-methyl-pentadecanoyl, iso-C16) -> CO2 + Phosphatidylethanolamine (14-methyl-pentadecanoyl, iso-C16)  (cytosol)
   Genes: ECP030529315_RS22975

123. isoheptadecanoyl-glycerol-3-phosphate O-acyltransferase (G3PATI17), EC 2.3.1.15
   Glycerol 3-phosphate + fa11coa, Iso-C17:0 CoA Isoheptadecanoyl-CoA -> 1-isoheptadecanoyl-sn-glycerol 3-phosphate (15-methyl-hexadecanoyl, iso-C17) + CoA  (cytosol)
   Genes: ECP030529315_RS22355 or (ECP030529315_RS17140 and ECP030529315_RS05505)

124. isoheptadecanoyl-1-acylglycerol-3-phosphate O-acyltransferase (ACOAAGPATI17), EC 2.3.1.51
   1-isoheptadecanoyl-sn-glycerol 3-phosphate (15-methyl-hexadecanoyl, iso-C17) + fa11coa, Iso-C17:0 CoA Isoheptadecanoyl-CoA -> CoA + 1,2-diisoheptadecanoyl-sn-glycerol 3-phosphate (15-methyl-hexadecanoyl, iso-C17)  (cytosol)
   Genes: ECP030529315_RS16935

125. isoheptadecanoyl-phosphatidate cytidylyltransferase (DASYNI17), EC 2.7.7.41
   CTP + H+ + 1,2-diisoheptadecanoyl-sn-glycerol 3-phosphate (15-methyl-hexadecanoyl, iso-C17) -> CDP-1,2-diisoheptadecanoylglycerol (15-methyl-hexadecanoyl, iso-C17) + Diphosphate  (cytosol)
   Genes: ECP030529315_RS07455 or ECP030529315_RS00845

126. isoheptadecanoyl-CDPdiacylglycerolsn-glycerol-3-phosphate 3-phosphatidyltransferase (PGSAI17), EC 2.7.8.5
   CDP-1,2-diisoheptadecanoylglycerol (15-methyl-hexadecanoyl, iso-C17) + Glycerol 3-phosphate -> CMP + H+ + Phosphatidylglycerophosphate (15-methyl-hexadecanoyl, iso-C17)  (cytosol)
   Genes: ECP030529315_RS07450 or ECP030529315_RS10305

127. isoheptadecanoyl-Phosphatidylglycerophosphate phosphohydrolase (PGPPI17), EC 3.1.3.27
   H2O + Phosphatidylglycerophosphate (15-methyl-hexadecanoyl, iso-C17) -> Phosphatidylglycerol (15-methyl-hexadecanoyl, iso-C17) + phosphate  (cytosol)
   Genes: ECP030529315_RS01940 or ECP030529315_RS06935

128. isoheptadecanoyl-CDPdiacylglycerol-serine O-phosphatidyltransferase (PSSAI17), EC 2.7.8.8
   CDP-1,2-diisoheptadecanoylglycerol (15-methyl-hexadecanoyl, iso-C17) + L-serine -> CMP + H+ + Phosphatidylserine (15-methyl-hexadecanoyl, iso-C17)  (cytosol)
   Genes: ECP030529315_RS13910

129. isoheptadecanoyl-phosphatidylserine decarboxylase (PSDI17), EC 4.1.1.65
   H+ + Phosphatidylserine (15-methyl-hexadecanoyl, iso-C17) -> CO2 + Phosphatidylethanolamine (15-methyl-hexadecanoyl, iso-C17)  (cytosol)
   Genes: ECP030529315_RS22975

130. Glycerol-3-Phosphate Dehydrogenase (NAD) (G3PD1), EC 1.1.1.94
   Glycerol 3-phosphate + NAD+ <-> Dihydroxyacetone phosphate + H+ + NADH  (cytosol)
   Genes: ECP030529315_RS19905

131. Alkaline Phosphatase (ALKP), EC 3.1.3.1
   Dihydroxyacetone phosphate + H2O -> glycerone + phosphate  (cytosol)
   Genes: ECP030529315_RS01760

132. glycerol-3-phosphate dehydrogenase (NADP) (G3PD2), EC 1.1.1.94
   Glycerol 3-phosphate + NADP+ -> Dihydroxyacetone phosphate + H+ + NADPH  (cytosol)
   Genes: ECP030529315_RS19905

133. glycerol-3-phosphate dehydrogenase (ubiquinone-8) (G3PD5), EC 1.1.99.5
   Glycerol 3-phosphate + Ubiquinone-8 -> Dihydroxyacetone phosphate + Ubiquinol-8  (cytosol)
   Genes: ECP030529315_RS18805 or (ECP030529315_RS12010 and ECP030529315_RS12005)

134. glycerol-3-phosphate dehydrogenase (menaquinone-8) (G3PD6), EC 1.1.99.5
   Glycerol 3-phosphate + Menaquinone 8 -> Dihydroxyacetone phosphate + Menaquinol 8  (cytosol)
   Genes: ECP030529315_RS18805 or (ECP030529315_RS12005 and ECP030529315_RS12010)

135. glycerol-3-phosphate dehydrogenase (demethylmenaquinone-8) (G3PD7), EC 1.1.99.5
   2-Demethylmenaquinone 8 + Glycerol 3-phosphate -> 2-Demethylmenaquinol 8 + Dihydroxyacetone phosphate  (cytosol)
   Genes: ECP030529315_RS18805 or (ECP030529315_RS12005 and ECP030529315_RS12010)

136. glycerol 3 phosphate dehydrogenase FAD irreversible (G3PD8i)
   FAD + Glycerol 3-phosphate -> Dihydroxyacetone phosphate + FADH2  (cytosol)
   Genes: ECP030529315_RS12010 or ECP030529315_RS18805 or ECP030529315_RS12005

137. Phosphatidylserine syntase (n-C14:0) (PSSA140), EC 2.7.8.8
   CDP-1,2-ditetradecanoylglycerol + L-serine -> CMP + H+ + phosphatidylserine (ditetradecanoyl, n-C14:0)  (cytosol)
   Genes: ECP030529315_RS13910

138. Phosphatidylserine decarboxylase (n-C14:0) (PSD140), EC 4.1.1.65
   H+ + phosphatidylserine (ditetradecanoyl, n-C14:0) -> CO2 + phosphatidylethanolamine (ditetradecanoyl, n-C14:0)  (cytosol)
   Genes: ECP030529315_RS22975

139. 6-carboxyhexanoate-CoA ligase (CHCOAL), EC 6.2.1.14
   ATP + CoA + Pimelate -> AMP + Pimeloyl-CoA + Diphosphate  (cytosol)

140. diacylglycerol kinase (n-C12:0) (DAGK120), EC 2.7.1.107
   1,2-Diacyl-sn-glycerol (didodecanoyl, n-C12:0) + ATP -> ADP + H+ + 1,2-didodecanoyl-sn-glycerol 3-phosphate  (cytosol)
   Genes: ECP030529315_RS22360

141. diacylglycerol kinase (n-C14:0) (DAGK140), EC 2.7.1.107
   1,2-Diacyl-sn-glycerol (ditetradecanoyl, n-C14:0) + ATP -> ADP + H+ + 1,2-ditetradecanoyl-sn-glycerol 3-phosphate  (cytosol)
   Genes: ECP030529315_RS22360

142. diacylglycerol kinase (n-C14:1) (DAGK141), EC 2.7.1.107
   1,2-Diacyl-sn-glycerol (ditetradec-7-enoyl, n-C14:1) + ATP -> ADP + H+ + 1,2-ditetradec-7-enoyl-sn-glycerol 3-phosphate  (cytosol)
   Genes: ECP030529315_RS22360

143. diacylglycerol kinase (n-C16:0) (DAGK160), EC 2.7.1.107
   1,2-Diacyl-sn-glycerol (dihexadecanoyl, n-C16:0) + ATP -> ADP + H+ + 1,2-dihexadecanoyl-sn-glycerol 3-phosphate  (cytosol)
   Genes: ECP030529315_RS22360

144. diacylglycerol kinase (n-C16:1) (DAGK161), EC 2.7.1.107
   1,2-Diacyl-sn-glycerol (dihexadec-9-enoyl, n-C16:1) + ATP -> ADP + H+ + 1,2-dihexadec-9-enoyl-sn-glycerol 3-phosphate  (cytosol)
   Genes: ECP030529315_RS22360

145. diacylglycerol kinase (n-C18:0) (DAGK180), EC 2.7.1.107
   1,2-Diacyl-sn-glycerol (dioctadecanoyl, n-C18:0) + ATP -> ADP + H+ + 1,2-dioctadecanoyl-sn-glycerol 3-phosphate  (cytosol)
   Genes: ECP030529315_RS22360

146. diacylglycerol kinase (n-C18:1) (DAGK181), EC 2.7.1.107
   1,2-Diacyl-sn-glycerol (dioctadec-11-enoyl, n-C18:1) + ATP -> ADP + H+ + 1,2-dioctadec-11-enoyl-sn-glycerol 3-phosphate  (cytosol)
   Genes: ECP030529315_RS22360

147. Glycerophosphodiester Phosphodiesterase (Glycerophosphocholine) (GPDDA1), EC 3.1.4.2, 3.1.4.46
   sn-Glycero-3-phosphocholine + H2O -> Choline + Glycerol 3-phosphate + H+  (cytosol)
   Genes: ECP030529315_RS18920 or ECP030529315_RS11995

148. anteisoheptadecanoyl-Diacylglycerol kinase (IAHDGK), EC 2.7.1.107
   1,2-Dianteisoheptadecanoyl-sn-glycerol + ATP -> ADP + H+ + 1,2-dianteisoheptadecanoyl-sn-glycerol 3-phosphate (14-methyl-hexadecanoyl, anteiso-C17)  (cytosol)
   Genes: ECP030529315_RS22360

149. anteisopentadecanoyl-Diacylglycerol kinase (IAPDGK), EC 2.7.1.107
   1,2-Dianteisopentadecanoyl-sn-glycerol + ATP -> ADP + H+ + 1,2-dianteisopentadecanoyl-sn-glycerol 3-phosphate (12-methyl-tetradecanoyl, anteiso-C15)  (cytosol)
   Genes: ECP030529315_RS22360

150. isoheptadecanoyl-Diacylglycerol kinase (IHDGK), EC 2.7.1.107
   1,2-Diisoheptadecanoyl-sn-glycerol + ATP -> ADP + H+ + 1,2-diisoheptadecanoyl-sn-glycerol 3-phosphate (15-methyl-hexadecanoyl, iso-C17)  (cytosol)
   Genes: ECP030529315_RS22360

151. isohexadecanoyl-Diacylglycerol kinase (IHXDGK), EC 2.7.1.107
   1,2-Diisohexadecanoyl-sn-glycerol + ATP -> ADP + H+ + 1,2-diisohexadecanoyl-sn-glycerol 3-phosphate (14-methyl-pentadecanoyl, iso-C16)  (cytosol)
   Genes: ECP030529315_RS22360

152. isopentadecanoyl-Diacylglycerol kinase (IPDGK), EC 2.7.1.107
   1,2-Diisopentadecanoyl-sn-glycerol + ATP -> ADP + H+ + 1,2-diisopentadecanoyl-sn-glycerol 3-phosphate (13-methyl-tetradecanoyl, iso-C15)  (cytosol)
   Genes: ECP030529315_RS22360

153. isotetradecanoyl-Diacylglycerol kinase (ITDGK), EC 2.7.1.107
   1,2-Diisotetradecanoyl-sn-glycerol + ATP -> ADP + H+ + 1,2-diisotetradecanoyl-sn-glycerol 3-phosphate (12-methyl-tridecanoyl, iso-C14)  (cytosol)
   Genes: ECP030529315_RS22360

154. Lysophospholipase L1 (2-acylglycerophosphoethanolamine, n-C12:0) (LPLIPAL1E120), EC 3.1.1.5
   1-Acyl-sn-glycero-3-phosphoethanolamine (n-C12:0) + H2O -> laurate + sn-Glycero-3-phosphoethanolamine + H+  (cytosol)
   Genes: ECP030529315_RS21060

155. Glycerophosphodiester phosphodiesterase (Glycerophosphoethanolamine) (GPDDA2), EC 3.1.4.46
   sn-Glycero-3-phosphoethanolamine + H2O -> Ethanolamine + Glycerol 3-phosphate + H+  (cytosol)
   Genes: ECP030529315_RS18920 or ECP030529315_RS11995

156. Lysophospholipase L1 (2-acylglycerophosphoethanolamine, n-C14:0) (LPLIPAL1E140), EC 3.1.1.5
   1-Acyl-sn-glycero-3-phosphoethanolamine (n-C14:0) + H2O -> sn-Glycero-3-phosphoethanolamine + H+ + tetradecanoate (n-C14:0)  (cytosol)
   Genes: ECP030529315_RS21060

157. Lysophospholipase L1 (2-acylglycerophosphoethanolamine, n-C14:1) (LPLIPAL1E141), EC 3.1.1.5
   1-Acyl-sn-glycero-3-phosphoethanolamine (n-C14:1) + H2O -> sn-Glycero-3-phosphoethanolamine + H+ + tetradecenoate (n-C14:1)  (cytosol)
   Genes: ECP030529315_RS21060

158. Lysophospholipase L1 (2-acylglycerophosphoethanolamine, n-C16:0) (LPLIPAL1E160), EC 3.1.1.5
   1-Acyl-sn-glycero-3-phosphoethanolamine (n-C16:0) + H2O -> sn-Glycero-3-phosphoethanolamine + H+ + Hexadecanoate (n-C16:0)  (cytosol)
   Genes: ECP030529315_RS21060

159. Lysophospholipase L1 (2-acylglycerophosphoethanolamine, n-C16:1) (LPLIPAL1E161), EC 3.1.1.5
   1-Acyl-sn-glycero-3-phosphoethanolamine (n-C16:1) + H2O -> sn-Glycero-3-phosphoethanolamine + H+ + Hexadecenoate (n-C16:1)  (cytosol)
   Genes: ECP030529315_RS21060

160. Lysophospholipase L1 (2-acylglycerophosphoethanolamine, n-C18:0) (LPLIPAL1E180), EC 3.1.1.5
   1-Acyl-sn-glycero-3-phosphoethanolamine (n-C18:0) + H2O -> sn-Glycero-3-phosphoethanolamine + H+ + octadecanoate (n-C18:0)  (cytosol)
   Genes: ECP030529315_RS21060

161. Lysophospholipase L1 (2-acylglycerophosphoethanolamine, n-C18:1) (LPLIPAL1E181), EC 3.1.1.5
   1-Acyl-sn-glycero-3-phosphoethanolamine (n-C18:1) + H2O -> sn-Glycero-3-phosphoethanolamine + H+ + octadecenoate (n-C18:1)  (cytosol)
   Genes: ECP030529315_RS21060

162. Lysophospholipase L1 (2-acylglycerophosphoglycerol, n-C12:0) (LPLIPAL1G120), EC 3.1.1.5
   1-Acyl-sn-glycero-3-phosphoglycerol (n-C12:0) + H2O -> laurate + Glycerophosphoglycerol + H+  (cytosol)
   Genes: ECP030529315_RS21060

163. Glycerophosphodiester phosphodiesterase (Glycerophosphoglycerol) (GPDDA4), EC 3.1.4.46
   Glycerophosphoglycerol + H2O -> Glycerol 3-phosphate + Glycerol + H+  (cytosol)
   Genes: ECP030529315_RS18920 or ECP030529315_RS11995

164. Lysophospholipase L1 (2-acylglycerophosphoglycerol, n-C14:0) (LPLIPAL1G140), EC 3.1.1.5
   1-Acyl-sn-glycero-3-phosphoglycerol (n-C14:0) + H2O -> Glycerophosphoglycerol + H+ + tetradecanoate (n-C14:0)  (cytosol)
   Genes: ECP030529315_RS21060

165. Lysophospholipase L1 (2-acylglycerophosphoglycerol, n-C14:1) (LPLIPAL1G141), EC 3.1.1.5
   1-Acyl-sn-glycero-3-phosphoglycerol (n-C14:1) + H2O -> Glycerophosphoglycerol + H+ + tetradecenoate (n-C14:1)  (cytosol)
   Genes: ECP030529315_RS21060

166. Lysophospholipase L1 (2-acylglycerophosphoglycerol, n-C16:0) (LPLIPAL1G160), EC 3.1.1.5
   1-Acyl-sn-glycero-3-phosphoglycerol (n-C16:0) + H2O -> Glycerophosphoglycerol + H+ + Hexadecanoate (n-C16:0)  (cytosol)
   Genes: ECP030529315_RS21060

167. Lysophospholipase L1 (2-acylglycerophosphoglycerol, n-C16:1) (LPLIPAL1G161), EC 3.1.1.5
   1-Acyl-sn-glycero-3-phosphoglycerol (n-C16:1) + H2O -> Glycerophosphoglycerol + H+ + Hexadecenoate (n-C16:1)  (cytosol)
   Genes: ECP030529315_RS21060

168. Lysophospholipase L1 (2-acylglycerophosphoglycerol, n-C18:0) (LPLIPAL1G180), EC 3.1.1.5
   1-Acyl-sn-glycero-3-phosphoglycerol (n-C18:0) + H2O -> Glycerophosphoglycerol + H+ + octadecanoate (n-C18:0)  (cytosol)
   Genes: ECP030529315_RS21060

169. Lysophospholipase L1 (2-acylglycerophosphoglycerol, n-C18:1) (LPLIPAL1G181), EC 3.1.1.5
   1-Acyl-sn-glycero-3-phosphoglycerol (n-C18:1) + H2O -> Glycerophosphoglycerol + H+ + octadecenoate (n-C18:1)  (cytosol)
   Genes: ECP030529315_RS21060

170. Lysophospholipase L2 (2-acylglycerophosphotidate, n-C12:0) (LPLIPAL2A120), EC 3.1.1.5
   2-dodecanoyl-sn-glycerol 3-phosphate + H2O -> laurate + Glycerol 3-phosphate + 2 H+  (cytosol)
   Genes: ECP030529315_RS21060

171. Lysophospholipase L2 (2-acylglycerophosphotidate, n-C14:0) (LPLIPAL2A140), EC 3.1.1.5
   2-tetradecanoyl-sn-glycerol 3-phosphate + H2O -> Glycerol 3-phosphate + 2 H+ + tetradecanoate (n-C14:0)  (cytosol)
   Genes: ECP030529315_RS21060

172. Lysophospholipase L2 (2-acylglycerophosphotidate, n-C14:1) (LPLIPAL2A141), EC 3.1.1.5
   2-tetradec-7-enoyl-sn-glycerol 3-phosphate + H2O -> Glycerol 3-phosphate + 2 H+ + tetradecenoate (n-C14:1)  (cytosol)
   Genes: ECP030529315_RS21060

173. Lysophospholipase L2 (2-acylglycerophosphotidate, n-C16:0) (LPLIPAL2A160), EC 3.1.1.5
   2-hexadecanoyl-sn-glycerol 3-phosphate + H2O -> Glycerol 3-phosphate + 2 H+ + Hexadecanoate (n-C16:0)  (cytosol)
   Genes: ECP030529315_RS21060

174. Lysophospholipase L2 (2-acylglycerophosphotidate, n-C16:1) (LPLIPAL2A161), EC 3.1.1.5
   2-hexadec-9-enoyl-sn-glycerol 3-phosphate + H2O -> Glycerol 3-phosphate + 2 H+ + Hexadecenoate (n-C16:1)  (cytosol)
   Genes: ECP030529315_RS21060

175. Lysophospholipase L2 (2-acylglycerophosphotidate, n-C18:0) (LPLIPAL2A180), EC 3.1.1.5
   2-octadecanoyl-sn-glycerol 3-phosphate + H2O -> Glycerol 3-phosphate + 2 H+ + octadecanoate (n-C18:0)  (cytosol)
   Genes: ECP030529315_RS21060

176. Lysophospholipase L2 (2-acylglycerophosphotidate, n-C18:1) (LPLIPAL2A181), EC 3.1.1.5
   2-octadec-11-enoyl-sn-glycerol 3-phosphate + H2O -> Glycerol 3-phosphate + 2 H+ + octadecenoate (n-C18:1)  (cytosol)
   Genes: ECP030529315_RS21060

177. Lysophospholipase L2 (2-acylglycerophosphoethanolamine, n-C12:0) (LPLIPAL2E120), EC 3.1.1.5
   2-Acyl-sn-glycero-3-phosphoethanolamine (n-C12:0) + H2O -> laurate + sn-Glycero-3-phosphoethanolamine + H+  (cytosol)
   Genes: ECP030529315_RS21060

178. Lysophospholipase L2 (2-acylglycerophosphoethanolamine, n-C14:0) (LPLIPAL2E140), EC 3.1.1.5
   2-Acyl-sn-glycero-3-phosphoethanolamine (n-C14:0) + H2O -> sn-Glycero-3-phosphoethanolamine + H+ + tetradecanoate (n-C14:0)  (cytosol)
   Genes: ECP030529315_RS21060

179. Lysophospholipase L2 (2-acylglycerophosphoethanolamine, n-C14:1) (LPLIPAL2E141), EC 3.1.1.5
   2-Acyl-sn-glycero-3-phosphoethanolamine (n-C14:1) + H2O -> sn-Glycero-3-phosphoethanolamine + H+ + tetradecenoate (n-C14:1)  (cytosol)
   Genes: ECP030529315_RS21060

180. Lysophospholipase L2 (2-acylglycerophosphoethanolamine, n-C16:0) (LPLIPAL2E160), EC 3.1.1.5
   2-Acyl-sn-glycero-3-phosphoethanolamine (n-C16:0) + H2O -> sn-Glycero-3-phosphoethanolamine + H+ + Hexadecanoate (n-C16:0)  (cytosol)
   Genes: ECP030529315_RS21060

181. Lysophospholipase L2 (2-acylglycerophosphoethanolamine, n-C16:1) (LPLIPAL2E161), EC 3.1.1.5
   2-Acyl-sn-glycero-3-phosphoethanolamine (n-C16:1) + H2O -> sn-Glycero-3-phosphoethanolamine + H+ + Hexadecenoate (n-C16:1)  (cytosol)
   Genes: ECP030529315_RS21060

182. Lysophospholipase L2 (2-acylglycerophosphoethanolamine, n-C18:0) (LPLIPAL2E180), EC 3.1.1.5
   2-Acyl-sn-glycero-3-phosphoethanolamine (n-C18:0) + H2O -> sn-Glycero-3-phosphoethanolamine + H+ + octadecanoate (n-C18:0)  (cytosol)
   Genes: ECP030529315_RS21060

183. Lysophospholipase L2 (2-acylglycerophosphoethanolamine, n-C18:1) (LPLIPAL2E181), EC 3.1.1.5
   2-Acyl-sn-glycero-3-phosphoethanolamine (n-C18:1) + H2O -> sn-Glycero-3-phosphoethanolamine + H+ + octadecenoate (n-C18:1)  (cytosol)
   Genes: ECP030529315_RS21060

184. Lysophospholipase L2 (2-acylglycerophosphoglycerol, n-C12:0) (LPLIPAL2G120), EC 3.1.1.5
   2-Acyl-sn-glycero-3-phosphoglycerol (n-C12:0) + H2O -> laurate + Glycerophosphoglycerol + H+  (cytosol)
   Genes: ECP030529315_RS21060

185. Lysophospholipase L2 (2-acylglycerophosphoglycerol, n-C14:0) (LPLIPAL2G140), EC 3.1.1.5
   2-Acyl-sn-glycero-3-phosphoglycerol (n-C14:0) + H2O -> Glycerophosphoglycerol + H+ + tetradecanoate (n-C14:0)  (cytosol)
   Genes: ECP030529315_RS21060

186. Lysophospholipase L2 (2-acylglycerophosphoglycerol, n-C14:1) (LPLIPAL2G141), EC 3.1.1.5
   2-Acyl-sn-glycero-3-phosphoglycerol (n-C14:1) + H2O -> Glycerophosphoglycerol + H+ + tetradecenoate (n-C14:1)  (cytosol)
   Genes: ECP030529315_RS21060

187. Lysophospholipase L2 (2-acylglycerophosphoglycerol, n-C16:0) (LPLIPAL2G160), EC 3.1.1.5
   2-Acyl-sn-glycero-3-phosphoglycerol (n-C16:0) + H2O -> Glycerophosphoglycerol + H+ + Hexadecanoate (n-C16:0)  (cytosol)
   Genes: ECP030529315_RS21060

188. Lysophospholipase L2 (2-acylglycerophosphoglycerol, n-C16:1) (LPLIPAL2G161), EC 3.1.1.5
   2-Acyl-sn-glycero-3-phosphoglycerol (n-C16:1) + H2O -> Glycerophosphoglycerol + H+ + Hexadecenoate (n-C16:1)  (cytosol)
   Genes: ECP030529315_RS21060

189. Lysophospholipase L2 (2-acylglycerophosphoglycerol, n-C18:0) (LPLIPAL2G180), EC 3.1.1.5
   2-Acyl-sn-glycero-3-phosphoglycerol (n-C18:0) + H2O -> Glycerophosphoglycerol + H+ + octadecanoate (n-C18:0)  (cytosol)
   Genes: ECP030529315_RS21060

190. Lysophospholipase L2 (2-acylglycerophosphoglycerol, n-C18:1) (LPLIPAL2G181), EC 3.1.1.5
   2-Acyl-sn-glycero-3-phosphoglycerol (n-C18:1) + H2O -> Glycerophosphoglycerol + H+ + octadecenoate (n-C18:1)  (cytosol)
   Genes: ECP030529315_RS21060